One subsystem of AGORA2 Escherichia coli B088, a genome-scale metabolic model of Escherichia coli B088, version 2.01: 1156 reactions (part 1 of 6).

- 1,5-Diaminopentane [extracellular space] <-> 1,5-Diaminopentane [periplasm]. 1,5-Diaminopentane diffusion extracellular to periplasm, no gene assigned.
- 1,5-Diaminopentane [cytosol] + H+ [periplasm] + L-lysine [periplasm] <-> 1,5-Diaminopentane [periplasm] + H+ [cytosol] + L-lysine [cytosol]. Lysine/Cadaverine antiporter, periplasmatic, no gene assigned.
- H+ [periplasm] + L-lysine [periplasm] <-> H+ [cytosol] + L-lysine [cytosol]. L-lysine reversible transport via proton symport, periplasmatic, no gene assigned.
- H+ [periplasm] + L-lysine [cytosol] -> H+ [cytosol] + L-lysine [periplasm]. L-lysine transport out via proton antiport (cytoplasm to extracellular), periplasmatic, no gene assigned.
- L-lysine [extracellular space] <-> L-lysine [periplasm]. L-lysine diffusion extracellular to periplasm, no gene assigned.
- 1,5-Diaminopentane [cytosol] -> 1,5-Diaminopentane [periplasm]. 1,5-Diaminopentane (cadaverine) export, periplasmatic, no gene assigned.
- 1-hydroxy S-ibuprofen-glucuronide [extracellular space] <-> 1-hydroxy S-ibuprofen-glucuronide [periplasm]. 1-hydroxy S-ibuprofen-glucuronide diffusion extracellular to periplasm, no gene assigned.
- 1-hydroxy S-ibuprofen-glucuronide [periplasm] + H+ [periplasm] -> 1-hydroxy S-ibuprofen-glucuronide [cytosol] + H+ [cytosol]. Glucuronate transport in via proton symport (in),1-hydroxy S-ibuprofen-glucuronide, periplasmatic, no gene assigned.
- 1-hydroxy S-ibuprofen [cytosol] -> 1-hydroxy S-ibuprofen [periplasm]. beta-glucuronidase reaction product export,1-hydroxy S-ibuprofen, periplasmatic, no gene assigned.
- 1-hydroxy S-ibuprofen [extracellular space] <-> 1-hydroxy S-ibuprofen [periplasm]. 1-hydroxy S-ibuprofen diffusion extracellular to periplasm, no gene assigned.
- 1-OH-midazolam-glucuronide [extracellular space] <-> 1-OH-midazolam-glucuronide [periplasm]. 1-OH-midazolam-glucuronide diffusion extracellular to periplasm, no gene assigned.
- 1-OH-midazolam-glucuronide [periplasm] + H+ [periplasm] -> 1-OH-midazolam-glucuronide [cytosol] + H+ [cytosol]. Glucuronate transport in via proton symport 1-OH-midazolam-glucuronide, periplasmatic, no gene assigned.
- 1-OH-midazolam [cytosol] -> 1-OH-midazolam [periplasm]. beta-glucuronidase reaction product export 1-OH-midazolam, periplasmatic, no gene assigned.
- 1-OH-midazolam [extracellular space] <-> 1-OH-midazolam [periplasm]. 1-OH-midazolam diffusion extracellular to periplasm, no gene assigned.
- 2-Dehydro-3-deoxy-D-gluconate [extracellular space] <-> 2-Dehydro-3-deoxy-D-gluconate [periplasm]. 2-Dehydro-3-deoxy-D-gluconate diffusion extracellular to periplasm, no gene assigned.
- 2-Dehydro-3-deoxy-D-gluconate [periplasm] + H+ [periplasm] <-> 2-Dehydro-3-deoxy-D-gluconate [cytosol] + H+ [cytosol]. 2-dehydro-3-deoxy-D-gluconate transport via proton symport, reversible, periplasmatic, no gene assigned.
- 2-Demethylmenaquinone 8 [extracellular space] <-> 2-Demethylmenaquinone 8 [periplasm]. 2-Demethylmenaquinone 8 diffusion extracellular to periplasm, no gene assigned.
- 2-Demethylmenaquinone 8 [periplasm] + ATP [cytosol] + H2O [cytosol] -> 2-Demethylmenaquinone 8 [cytosol] + ADP [cytosol] + H+ [cytosol] + phosphate [cytosol]. 2-Demethylmenaquinone 8 uptake via ABC transporter, periplasmatic, no gene assigned.
- 2-hydroxy-atorvastatin-acyl-glucuronide [extracellular space] <-> 2-hydroxy-atorvastatin-acyl-glucuronide [periplasm]. 2-hydroxy-atorvastatin-acyl-glucuronide diffusion extracellular to periplasm, no gene assigned.
- 2-hydroxy-atorvastatin-acyl-glucuronide [periplasm] + H+ [periplasm] -> 2-hydroxy-atorvastatin-acyl-glucuronide [cytosol] + H+ [cytosol]. Glucuronate transport in via proton symport 2-hydroxy-atorvastatin-acyl-glucuronide, periplasmatic, no gene assigned.
- 2-hydroxy-atorvastatin-acid / ortho-hydroxy-atorvastatin acid [cytosol] -> 2-hydroxy-atorvastatin-acid / ortho-hydroxy-atorvastatin acid [periplasm]. beta-glucuronidase reaction product export 2-hydroxy-atorvastatin-acid / ortho-hydroxy-atorvastatin acid, periplasmatic, no gene assigned.
- 2-hydroxy-atorvastatin-acid / ortho-hydroxy-atorvastatin acid [extracellular space] <-> 2-hydroxy-atorvastatin-acid / ortho-hydroxy-atorvastatin acid [periplasm]. 2-hydroxy-atorvastatin-acid / ortho-hydroxy-atorvastatin acid diffusion extracellular to periplasm, no gene assigned.
- 2-hydroxy-atorvastatin-lactone-glucuronide [extracellular space] <-> 2-hydroxy-atorvastatin-lactone-glucuronide [periplasm]. 2-hydroxy-atorvastatin-lactone-glucuronide diffusion extracellular to periplasm, no gene assigned.
- 2-hydroxy-atorvastatin-lactone-glucuronide [periplasm] + H+ [periplasm] -> 2-hydroxy-atorvastatin-lactone-glucuronide [cytosol] + H+ [cytosol]. Glucuronate transport in via proton symport 2-hydroxy-atorvastatin-lactone-glucuronide, periplasmatic, no gene assigned.
- 2-hydroxy-atorvastatin-lactone / ortho-hydroxy-atorvastatin lactone [cytosol] -> 2-hydroxy-atorvastatin-lactone / ortho-hydroxy-atorvastatin lactone [periplasm]. beta-glucuronidase reaction product export 2-hydroxy-atorvastatin-lactone / ortho-hydroxy-atorvastatin lactone, periplasmatic, no gene assigned.
- 2-hydroxy-atorvastatin-lactone / ortho-hydroxy-atorvastatin lactone [extracellular space] <-> 2-hydroxy-atorvastatin-lactone / ortho-hydroxy-atorvastatin lactone [periplasm]. 2-hydroxy-atorvastatin-lactone / ortho-hydroxy-atorvastatin lactone diffusion extracellular to periplasm, no gene assigned.
- 2-hydroxy S-ibuprofen-glucuronide [extracellular space] <-> 2-hydroxy S-ibuprofen-glucuronide [periplasm]. 2-hydroxy S-ibuprofen-glucuronide diffusion extracellular to periplasm, no gene assigned.
- 2-hydroxy S-ibuprofen-glucuronide [periplasm] + H+ [periplasm] -> 2-hydroxy S-ibuprofen-glucuronide [cytosol] + H+ [cytosol]. Glucuronate transport in via proton symport (in),2-hydroxy S-ibuprofen-glucuronide, periplasmatic, no gene assigned.
- 2-hydroxy-S-ibuprofen [cytosol] -> 2-hydroxy-S-ibuprofen [periplasm]. beta-glucuronidase reaction product export,2-hydroxy-S-ibuprofen, periplasmatic, no gene assigned.
- 2-hydroxy-S-ibuprofen [extracellular space] <-> 2-hydroxy-S-ibuprofen [periplasm]. 2-hydroxy-S-ibuprofen diffusion extracellular to periplasm, no gene assigned.
- 2-Oxobutanoate [extracellular space] <-> 2-Oxobutanoate [periplasm]. 2-Oxobutanoate diffusion extracellular to periplasm, no gene assigned.
- 2-Oxobutanoate [periplasm] + H+ [periplasm] <-> 2-Oxobutanoate [cytosol] + H+ [cytosol]. 2-Oxobutanoate transport via proton symport, reversible, periplasmatic, no gene assigned.
- 2-Hydroxy Carbamazepine Glucuronide [extracellular space] <-> 2-Hydroxy Carbamazepine Glucuronide [periplasm]. 2-Hydroxy Carbamazepine Glucuronide diffusion extracellular to periplasm, no gene assigned.
- 2-Hydroxy Carbamazepine Glucuronide [periplasm] + H+ [periplasm] -> 2-Hydroxy Carbamazepine Glucuronide [cytosol] + H+ [cytosol]. Glucuronate transport in via proton symport 2-Hydroxy Carbamazepine Glucuronide, periplasmatic, no gene assigned.
- 2-Hydroxycarbamazepine [cytosol] -> 2-Hydroxycarbamazepine [periplasm]. beta-glucuronidase reaction product export 2-Hydroxycarbamazepine, periplasmatic, no gene assigned.
- 2-Hydroxycarbamazepine [extracellular space] <-> 2-Hydroxycarbamazepine [periplasm]. 2-Hydroxycarbamazepine diffusion extracellular to periplasm, no gene assigned.
- 2-Hydroxymetronidazole Glucuronide [extracellular space] <-> 2-Hydroxymetronidazole Glucuronide [periplasm]. 2-Hydroxymetronidazole Glucuronide diffusion extracellular to periplasm, no gene assigned.
- 2-Hydroxymetronidazole Glucuronide [periplasm] + H+ [periplasm] -> 2-Hydroxymetronidazole Glucuronide [cytosol] + H+ [cytosol]. Glucuronate transport in via proton symport 2-Hydroxymetronidazole Glucuronide, periplasmatic, no gene assigned.
- 2-Hydroxymetronidazole [cytosol] -> 2-Hydroxymetronidazole [periplasm]. beta-glucuronidase reaction product export 2-Hydroxymetronidazole, periplasmatic, no gene assigned.
- 2-Hydroxymetronidazole [extracellular space] <-> 2-Hydroxymetronidazole [periplasm]. 2-Hydroxymetronidazole diffusion extracellular to periplasm, no gene assigned.
- (3,4-dihydroxyphenyl)acetate [extracellular space] <-> (3,4-dihydroxyphenyl)acetate [periplasm]. (3,4-dihydroxyphenyl)acetate diffusion extracellular to periplasm, no gene assigned.
- (3,4-dihydroxyphenyl)acetate [periplasm] + H+ [periplasm] <-> (3,4-dihydroxyphenyl)acetate [cytosol] + H+ [cytosol]. (3,4-dihydroxyphenyl)acetate transport in via proton symport reversible, periplasmatic, no gene assigned.
- L-dopa [extracellular space] <-> L-dopa [periplasm]. L-dopa diffusion extracellular to periplasm, no gene assigned.
- L-dopa [periplasm] + Dopamine [cytosol] <-> L-dopa [cytosol] + Dopamine [periplasm]. L-Dopa/Dopamine antiport, periplasmatic, no gene assigned.
- Dopamine [extracellular space] <-> Dopamine [periplasm]. Dopamine diffusion extracellular to periplasm, no gene assigned.
- 3-hydroxy S-ibuprofen-glucuronide [extracellular space] <-> 3-hydroxy S-ibuprofen-glucuronide [periplasm]. 3-hydroxy S-ibuprofen-glucuronide diffusion extracellular to periplasm, no gene assigned.
- 3-hydroxy S-ibuprofen-glucuronide [periplasm] + H+ [periplasm] -> 3-hydroxy S-ibuprofen-glucuronide [cytosol] + H+ [cytosol]. Glucuronate transport in via proton symport (in),3-hydroxy S-ibuprofen-glucuronide, periplasmatic, no gene assigned.
- 3-hydroxy S-ibuprofen [cytosol] -> 3-hydroxy S-ibuprofen [periplasm]. beta-glucuronidase reaction product export,3-hydroxy S-ibuprofen, periplasmatic, no gene assigned.
- 3-hydroxy S-ibuprofen [extracellular space] <-> 3-hydroxy S-ibuprofen [periplasm]. 3-hydroxy S-ibuprofen diffusion extracellular to periplasm, no gene assigned.
- 3-Hydroxyphenylacetate [extracellular space] <-> 3-Hydroxyphenylacetate [periplasm]. 3-Hydroxyphenylacetate diffusion extracellular to periplasm, no gene assigned.
- 3-Hydroxyphenylacetate [periplasm] + H+ [periplasm] <-> 3-Hydroxyphenylacetate [cytosol] + H+ [cytosol]. 3-Hydroxyphenylacetate transport in via proton symport reversible, periplasmatic, no gene assigned.
- 3-methoxy-acetaminophen [cytosol] -> 3-methoxy-acetaminophen [periplasm]. beta-glucuronidase reaction product export 3-methoxy-acetaminophen, periplasmatic, no gene assigned.
- 3-methoxy-acetaminophen [extracellular space] <-> 3-methoxy-acetaminophen [periplasm]. 3-methoxy-acetaminophen diffusion extracellular to periplasm, no gene assigned.
- 3-Hydroxy Carbamazepine Glucuronide [extracellular space] <-> 3-Hydroxy Carbamazepine Glucuronide [periplasm]. 3-Hydroxy Carbamazepine Glucuronide diffusion extracellular to periplasm, no gene assigned.
- 3-Hydroxy Carbamazepine Glucuronide [periplasm] + H+ [periplasm] -> 3-Hydroxy Carbamazepine Glucuronide [cytosol] + H+ [cytosol]. Glucuronate transport in via proton symport 3-Hydroxy Carbamazepine Glucuronide, periplasmatic, no gene assigned.
- 3-Hydroxycarbamazepine [cytosol] -> 3-Hydroxycarbamazepine [periplasm]. beta-glucuronidase reaction product export 3-Hydroxycarbamazepine, periplasmatic, no gene assigned.
- 3-Hydroxycarbamazepine [extracellular space] <-> 3-Hydroxycarbamazepine [periplasm]. 3-Hydroxycarbamazepine diffusion extracellular to periplasm, no gene assigned.
- 3-Hydroxydesloratadine Glucuronide [extracellular space] <-> 3-Hydroxydesloratadine Glucuronide [periplasm]. 3-Hydroxydesloratadine Glucuronide diffusion extracellular to periplasm, no gene assigned.
- 3-Hydroxydesloratadine Glucuronide [periplasm] + H+ [periplasm] -> 3-Hydroxydesloratadine Glucuronide [cytosol] + H+ [cytosol]. Glucuronate transport in via proton symport 3-Hydroxydesloratadine Glucuronide, periplasmatic, no gene assigned.
- 3-Hydroxydesloratadine [cytosol] -> 3-Hydroxydesloratadine [periplasm]. beta-glucuronidase reaction product export 3-Hydroxydesloratadine, periplasmatic, no gene assigned.
- 3-Hydroxydesloratadine [extracellular space] <-> 3-Hydroxydesloratadine [periplasm]. 3-Hydroxydesloratadine diffusion extracellular to periplasm, no gene assigned.
- 3-Hydroxy N-Desethylamiodarone Glucuronide (3-Hydroxy_MDEA_Glc) (M15) [extracellular space] <-> 3-Hydroxy N-Desethylamiodarone Glucuronide (3-Hydroxy_MDEA_Glc) (M15) [periplasm]. 3-Hydroxy N-Desethylamiodarone Glucuronide (3-Hydroxy_MDEA_Glc) (M15) diffusion extracellular to periplasm, no gene assigned.
- 3-Hydroxy N-Desethylamiodarone Glucuronide (3-Hydroxy_MDEA_Glc) (M15) [periplasm] + H+ [periplasm] -> 3-Hydroxy N-Desethylamiodarone Glucuronide (3-Hydroxy_MDEA_Glc) (M15) [cytosol] + H+ [cytosol]. Glucuronate transport in via proton symport 3-Hydroxy N-Desethylamiodarone Glucuronide (3-Hydroxy_MDEA_Glc) (M15), periplasmatic, no gene assigned.
- 3-Hydroxy N-Desethylamiodarone (3-Hydroxy_MDEA) (M8) [cytosol] -> 3-Hydroxy N-Desethylamiodarone (3-Hydroxy_MDEA) (M8) [periplasm]. beta-glucuronidase reaction product export 3-Hydroxy N-Desethylamiodarone (3-Hydroxy_MDEA) (M8), periplasmatic, no gene assigned.
- 3-Hydroxy N-Desethylamiodarone (3-Hydroxy_MDEA) (M8) [extracellular space] <-> 3-Hydroxy N-Desethylamiodarone (3-Hydroxy_MDEA) (M8) [periplasm]. 3-Hydroxy N-Desethylamiodarone (3-Hydroxy_MDEA) (M8) diffusion extracellular to periplasm, no gene assigned.
- 3-Hydroxymorphinan O-Glucuronide [extracellular space] <-> 3-Hydroxymorphinan O-Glucuronide [periplasm]. 3-Hydroxymorphinan O-Glucuronide diffusion extracellular to periplasm, no gene assigned.
- 3-Hydroxymorphinan O-Glucuronide [periplasm] + H+ [periplasm] -> 3-Hydroxymorphinan O-Glucuronide [cytosol] + H+ [cytosol]. Glucuronate transport in via proton symport 3-Hydroxymorphinan O-Glucuronide, periplasmatic, no gene assigned.
- 3-Hydroxymorphinan [cytosol] -> 3-Hydroxymorphinan [periplasm]. beta-glucuronidase reaction product export 3-Hydroxymorphinan, periplasmatic, no gene assigned.
- 3-Hydroxymorphinan [extracellular space] <-> 3-Hydroxymorphinan [periplasm]. 3-Hydroxymorphinan diffusion extracellular to periplasm, no gene assigned.
- 4-Aminobutanoate [extracellular space] <-> 4-Aminobutanoate [periplasm]. 4-Aminobutanoate diffusion extracellular to periplasm, no gene assigned.
- 4-Aminobutanoate [periplasm] + H+ [periplasm] -> 4-Aminobutanoate [cytosol] + H+ [cytosol]. 4-aminobutyrate reversible transport in via proton symport, irreversible, periplasmatic, no gene assigned.
- 4-Aminobutanoate [cytosol] + L-glutamate [periplasm] <-> 4-Aminobutanoate [periplasm] + L-glutamate [cytosol]. 4-aminobutyrate/glutamate antiport, periplasmatic, no gene assigned.
- 4-Aminobenzoate [extracellular space] <-> 4-Aminobenzoate [periplasm]. 4-Aminobenzoate diffusion extracellular to periplasm, no gene assigned.
- 4-Aminobenzoate [periplasm] + H+ [periplasm] -> 4-Aminobenzoate [cytosol] + H+ [cytosol]. 4-aminobenzoic acid transport via proton symport, periplasmatic, no gene assigned.
- 4-Dehydroxytempol 1-O-Glucuronide [extracellular space] <-> 4-Dehydroxytempol 1-O-Glucuronide [periplasm]. 4-Dehydroxytempol 1-O-Glucuronide diffusion extracellular to periplasm, no gene assigned.
- 4-Dehydroxytempol 1-O-Glucuronide [periplasm] + H+ [periplasm] -> 4-Dehydroxytempol 1-O-Glucuronide [cytosol] + H+ [cytosol]. Glucuronate transport in via proton symport 4-Dehydroxytempol 1-O-Glucuronide, periplasmatic, no gene assigned.
- 4-Dehydroxytempol [cytosol] -> 4-Dehydroxytempol [periplasm]. beta-glucuronidase reaction product export 4-Dehydroxytempol, periplasmatic, no gene assigned.
- 4-Dehydroxytempol [extracellular space] <-> 4-Dehydroxytempol [periplasm]. 4-Dehydroxytempol diffusion extracellular to periplasm, no gene assigned.
- 4-OH-midazolam-glucuronide [extracellular space] <-> 4-OH-midazolam-glucuronide [periplasm]. 4-OH-midazolam-glucuronide diffusion extracellular to periplasm, no gene assigned.
- 4-OH-midazolam-glucuronide [periplasm] + H+ [periplasm] -> 4-OH-midazolam-glucuronide [cytosol] + H+ [cytosol]. Glucuronate transport in via proton symport 4-OH-midazolam-glucuronide, periplasmatic, no gene assigned.
- (4-hydroxyphenyl)acetaldehyde [extracellular space] <-> (4-hydroxyphenyl)acetaldehyde [periplasm]. (4-hydroxyphenyl)acetaldehyde diffusion extracellular to periplasm, no gene assigned.
- (4-hydroxyphenyl)acetaldehyde [periplasm] + H+ [periplasm] <-> (4-hydroxyphenyl)acetaldehyde [cytosol] + H+ [cytosol]. (4-hydroxyphenyl)acetaldehyde transport in via proton symport reversible, periplasmatic, no gene assigned.
- 4-OH-midazolam [cytosol] -> 4-OH-midazolam [periplasm]. beta-glucuronidase reaction product export 4-OH-midazolam, periplasmatic, no gene assigned.
- 4-OH-midazolam [extracellular space] <-> 4-OH-midazolam [periplasm]. 4-OH-midazolam diffusion extracellular to periplasm, no gene assigned.
- 4-Hydroxydiclofenac Glucuronide [extracellular space] <-> 4-Hydroxydiclofenac Glucuronide [periplasm]. 4-Hydroxydiclofenac Glucuronide diffusion extracellular to periplasm, no gene assigned.
- 4-Hydroxydiclofenac Glucuronide [periplasm] + H+ [periplasm] -> 4-Hydroxydiclofenac Glucuronide [cytosol] + H+ [cytosol]. Glucuronate transport in via proton symport 4-Hydroxydiclofenac Glucuronide, periplasmatic, no gene assigned.
- 4-Hydroxydiclofenac [cytosol] -> 4-Hydroxydiclofenac [periplasm]. beta-glucuronidase reaction product export 4-Hydroxydiclofenac, periplasmatic, no gene assigned.
- 4-Hydroxydiclofenac [extracellular space] <-> 4-Hydroxydiclofenac [periplasm]. 4-Hydroxydiclofenac diffusion extracellular to periplasm, no gene assigned.
- 4-Hydroxybenzyl Ketoprofen Glucuronide [extracellular space] <-> 4-Hydroxybenzyl Ketoprofen Glucuronide [periplasm]. 4-Hydroxybenzyl Ketoprofen Glucuronide diffusion extracellular to periplasm, no gene assigned.
- 4-Hydroxybenzyl Ketoprofen Glucuronide [periplasm] + H+ [periplasm] -> 4-Hydroxybenzyl Ketoprofen Glucuronide [cytosol] + H+ [cytosol]. Glucuronate transport in via proton symport 4-Hydroxybenzyl Ketoprofen Glucuronide, periplasmatic, no gene assigned.
- 4-Hydroxybenzyl Ketoprofen [cytosol] -> 4-Hydroxybenzyl Ketoprofen [periplasm]. beta-glucuronidase reaction product export 4-Hydroxybenzyl Ketoprofen, periplasmatic, no gene assigned.
- 4-Hydroxybenzyl Ketoprofen [extracellular space] <-> 4-Hydroxybenzyl Ketoprofen [periplasm]. 4-Hydroxybenzyl Ketoprofen diffusion extracellular to periplasm, no gene assigned.
- 4-Hydroxy Levamisole Glucuronide [extracellular space] <-> 4-Hydroxy Levamisole Glucuronide [periplasm]. 4-Hydroxy Levamisole Glucuronide diffusion extracellular to periplasm, no gene assigned.
- 4-Hydroxy Levamisole Glucuronide [periplasm] + H+ [periplasm] -> 4-Hydroxy Levamisole Glucuronide [cytosol] + H+ [cytosol]. Glucuronate transport in via proton symport 4-Hydroxy Levamisole Glucuronide, periplasmatic, no gene assigned.
- 4-Hydroxy Levamisole (M1) [cytosol] -> 4-Hydroxy Levamisole (M1) [periplasm]. beta-glucuronidase reaction product export 4-Hydroxy Levamisole (M1), periplasmatic, no gene assigned.
- 4-Hydroxy Levamisole (M1) [extracellular space] <-> 4-Hydroxy Levamisole (M1) [periplasm]. 4-Hydroxy Levamisole (M1) diffusion extracellular to periplasm, no gene assigned.
- 4-Hydroxymethamphetamine Glucuronide [extracellular space] <-> 4-Hydroxymethamphetamine Glucuronide [periplasm]. 4-Hydroxymethamphetamine Glucuronide diffusion extracellular to periplasm, no gene assigned.
- 4-Hydroxymethamphetamine Glucuronide [periplasm] + H+ [periplasm] -> 4-Hydroxymethamphetamine Glucuronide [cytosol] + H+ [cytosol]. Glucuronate transport in via proton symport 4-Hydroxymethamphetamine Glucuronide, periplasmatic, no gene assigned.
- 4-Hydroxymethamphetamine [cytosol] -> 4-Hydroxymethamphetamine [periplasm]. beta-glucuronidase reaction product export 4-Hydroxymethamphetamine, periplasmatic, no gene assigned.
- 4-Hydroxymethamphetamine [extracellular space] <-> 4-Hydroxymethamphetamine [periplasm]. 4-Hydroxymethamphetamine diffusion extracellular to periplasm, no gene assigned.
- 4-Hydroxypropranolol Glucuronide [extracellular space] <-> 4-Hydroxypropranolol Glucuronide [periplasm]. 4-Hydroxypropranolol Glucuronide diffusion extracellular to periplasm, no gene assigned.
- 4-Hydroxypropranolol Glucuronide [periplasm] + H+ [periplasm] -> 4-Hydroxypropranolol Glucuronide [cytosol] + H+ [cytosol]. Glucuronate transport in via proton symport 4-Hydroxypropranolol Glucuronide, periplasmatic, no gene assigned.
- 4-Hydroxypropanolol [cytosol] -> 4-Hydroxypropanolol [periplasm]. beta-glucuronidase reaction product export 4-Hydroxypropanolol, periplasmatic, no gene assigned.
- 4-Hydroxypropanolol [extracellular space] <-> 4-Hydroxypropanolol [periplasm]. 4-Hydroxypropanolol diffusion extracellular to periplasm, no gene assigned.
- 4-Hydroxy Triazolam Glucuronide [extracellular space] <-> 4-Hydroxy Triazolam Glucuronide [periplasm]. 4-Hydroxy Triazolam Glucuronide diffusion extracellular to periplasm, no gene assigned.
- 4-Hydroxy Triazolam Glucuronide [periplasm] + H+ [periplasm] -> 4-Hydroxy Triazolam Glucuronide [cytosol] + H+ [cytosol]. Glucuronate transport in via proton symport 4-Hydroxy Triazolam Glucuronide, periplasmatic, no gene assigned.
- 4-Hydroxytriazolam [cytosol] -> 4-Hydroxytriazolam [periplasm]. beta-glucuronidase reaction product export 4-Hydroxytriazolam, periplasmatic, no gene assigned.
- 4-Hydroxytriazolam [extracellular space] <-> 4-Hydroxytriazolam [periplasm]. 4-Hydroxytriazolam diffusion extracellular to periplasm, no gene assigned.
- 4-Hydroxyvoriconazole Glucuronide [extracellular space] <-> 4-Hydroxyvoriconazole Glucuronide [periplasm]. 4-Hydroxyvoriconazole Glucuronide diffusion extracellular to periplasm, no gene assigned.
- 4-Hydroxyvoriconazole Glucuronide [periplasm] + H+ [periplasm] -> 4-Hydroxyvoriconazole Glucuronide [cytosol] + H+ [cytosol]. Glucuronate transport in via proton symport 4-Hydroxyvoriconazole Glucuronide, periplasmatic, no gene assigned.
- 4-Hydroxyvoriconazole [cytosol] -> 4-Hydroxyvoriconazole [periplasm]. beta-glucuronidase reaction product export 4-Hydroxyvoriconazole, periplasmatic, no gene assigned.
- 4-Hydroxyvoriconazole [extracellular space] <-> 4-Hydroxyvoriconazole [periplasm]. 4-Hydroxyvoriconazole diffusion extracellular to periplasm, no gene assigned.
- 5-Aminosalicylic Acid (Mesalamine) [extracellular space] <-> 5-Aminosalicylic Acid (Mesalamine) [periplasm]. 5-aminosalicylic acid (Mesalamine) diffusion extracellular to periplasm, no gene assigned.
- 5-Aminosalicylic Acid (Mesalamine) [periplasm] <-> 5-Aminosalicylic Acid (Mesalamine) [cytosol]. 5-aminosalicylic acid permease, periplasmatic, no gene assigned.
- 5-Fluorouracil [extracellular space] <-> 5-Fluorouracil [periplasm]. 5-Fluorouracil diffusion extracellular to periplasm, no gene assigned.
- 5-Fluorouracil [periplasm] <-> 5-Fluorouracil [cytosol]. 5-Fluorouracil transport via Faciliated Diffusion, periplasmatic, no gene assigned.
- 5-Methyltetrahydrofolate [extracellular space] <-> 5-Methyltetrahydrofolate [periplasm]. 5-Methyltetrahydrofolate diffusion extracellular to periplasm, no gene assigned.
- 5-hydroxy-fluvastatin-glucuronide [extracellular space] <-> 5-hydroxy-fluvastatin-glucuronide [periplasm]. 5-hydroxy-fluvastatin-glucuronide diffusion extracellular to periplasm, no gene assigned.
- 5-hydroxy-fluvastatin-glucuronide [periplasm] + H+ [periplasm] -> 5-hydroxy-fluvastatin-glucuronide [cytosol] + H+ [cytosol]. Glucuronate transport in via proton symport 5-hydroxy-fluvastatin-glucuronide, periplasmatic, no gene assigned.
- 5-hydroxy-fluvastatin [cytosol] -> 5-hydroxy-fluvastatin [periplasm]. beta-glucuronidase reaction product export 5-hydroxy-fluvastatin, periplasmatic, no gene assigned.
- 5-hydroxy-fluvastatin [extracellular space] <-> 5-hydroxy-fluvastatin [periplasm]. 5-hydroxy-fluvastatin diffusion extracellular to periplasm, no gene assigned.
- 5-Hydroxy-Sulfapyridine-O-Glucuronide [extracellular space] <-> 5-Hydroxy-Sulfapyridine-O-Glucuronide [periplasm]. 5-Hydroxy-Sulfapyridine-O-Glucuronide diffusion extracellular to periplasm, no gene assigned.
- 5-Hydroxy-Sulfapyridine-O-Glucuronide [periplasm] + H+ [periplasm] -> 5-Hydroxy-Sulfapyridine-O-Glucuronide [cytosol] + H+ [cytosol]. Glucuronate transport in via proton symport 5-Hydroxy-Sulfapyridine-O-Glucuronide, periplasmatic, no gene assigned.
- 5-Hydroxy-Sulfapyridine [cytosol] -> 5-Hydroxy-Sulfapyridine [periplasm]. beta-glucuronidase reaction product export 5-Hydroxy-Sulfapyridine, periplasmatic, no gene assigned.
- 5-Hydroxy-Sulfapyridine [extracellular space] <-> 5-Hydroxy-Sulfapyridine [periplasm]. 5-Hydroxy-Sulfapyridine diffusion extracellular to periplasm, no gene assigned.
- 6-beta-OH-gliclazide-glucuronide [extracellular space] <-> 6-beta-OH-gliclazide-glucuronide [periplasm]. 6-beta-OH-gliclazide-glucuronide diffusion extracellular to periplasm, no gene assigned.
- 6-beta-OH-gliclazide-glucuronide [periplasm] + H+ [periplasm] -> 6-beta-OH-gliclazide-glucuronide [cytosol] + H+ [cytosol]. Glucuronate transport in via proton symport 6-beta-OH-gliclazide-glucuronide, periplasmatic, no gene assigned.
- 6-beta-OH-gliclazide [cytosol] -> 6-beta-OH-gliclazide [periplasm]. beta-glucuronidase reaction product export 6-beta-OH-gliclazide, periplasmatic, no gene assigned.
- 6-beta-OH-gliclazide [extracellular space] <-> 6-beta-OH-gliclazide [periplasm]. 6-beta-OH-gliclazide diffusion extracellular to periplasm, no gene assigned.
- 6-hydroxy-fluvastatin-glucuronide [extracellular space] <-> 6-hydroxy-fluvastatin-glucuronide [periplasm]. 6-hydroxy-fluvastatin-glucuronide diffusion extracellular to periplasm, no gene assigned.
- 6-hydroxy-fluvastatin-glucuronide [periplasm] + H+ [periplasm] -> 6-hydroxy-fluvastatin-glucuronide [cytosol] + H+ [cytosol]. Glucuronate transport in via proton symport 6-hydroxy-fluvastatin-glucuronide, periplasmatic, no gene assigned.
- 6-hydroxy-fluvastatin [cytosol] -> 6-hydroxy-fluvastatin [periplasm]. beta-glucuronidase reaction product export 6-hydroxy-fluvastatin, periplasmatic, no gene assigned.
- 6-hydroxy-fluvastatin [extracellular space] <-> 6-hydroxy-fluvastatin [periplasm]. 6-hydroxy-fluvastatin diffusion extracellular to periplasm, no gene assigned.
- 7-Aminoclonazepam [extracellular space] <-> 7-Aminoclonazepam [periplasm]. 7-Aminoclonazepam diffusion extracellular to periplasm, no gene assigned.
- 7-beta-OH-gliclazide-glucuronide [extracellular space] <-> 7-beta-OH-gliclazide-glucuronide [periplasm]. 7-beta-OH-gliclazide-glucuronide diffusion extracellular to periplasm, no gene assigned.
- 7-beta-OH-gliclazide-glucuronide [periplasm] + H+ [periplasm] -> 7-beta-OH-gliclazide-glucuronide [cytosol] + H+ [cytosol]. Glucuronate transport in via proton symport (in),7-beta-OH-gliclazide-glucuronide, periplasmatic, no gene assigned.
- 7-beta-OH-gliclazide [cytosol] -> 7-beta-OH-gliclazide [periplasm]. beta-glucuronidase reaction product export,7-beta-OH-gliclazide, periplasmatic, no gene assigned.
- 7-beta-OH-gliclazide [extracellular space] <-> 7-beta-OH-gliclazide [periplasm]. 7-beta-OH-gliclazide diffusion extracellular to periplasm, no gene assigned.
- 7-Dehydrochenodeoxycholate [extracellular space] <-> 7-Dehydrochenodeoxycholate [periplasm]. 7-Dehydrochenodeoxycholate diffusion extracellular to periplasm, no gene assigned.
- 3alpha,12alpha-Dihydroxy-7-oxo-5beta-cholanate [extracellular space] <-> 3alpha,12alpha-Dihydroxy-7-oxo-5beta-cholanate [periplasm]. 3alpha,12alpha-Dihydroxy-7-oxo-5beta-cholanate diffusion extracellular to periplasm, no gene assigned.
- 3alpha,12alpha-Dihydroxy-7-oxo-5beta-cholanate [periplasm] + H+ [periplasm] <-> 3alpha,12alpha-Dihydroxy-7-oxo-5beta-cholanate [cytosol] + H+ [cytosol]. Bile acid transport, 7-Dehydrocholate, periplasmatic, no gene assigned.
- 7-hydroxy-Efavirenz Glucuronide [extracellular space] <-> 7-hydroxy-Efavirenz Glucuronide [periplasm]. 7-hydroxy-Efavirenz Glucuronide diffusion extracellular to periplasm, no gene assigned.
- 7-hydroxy-Efavirenz Glucuronide [periplasm] + H+ [periplasm] -> 7-hydroxy-Efavirenz Glucuronide [cytosol] + H+ [cytosol]. Glucuronate transport in via proton symport 7-hydroxy-Efavirenz Glucuronide, periplasmatic, no gene assigned.
- 7-hydroxy-Efavirenz [cytosol] -> 7-hydroxy-Efavirenz [periplasm]. beta-glucuronidase reaction product export 7-hydroxy-Efavirenz, periplasmatic, no gene assigned.
- 7-hydroxy-Efavirenz [extracellular space] <-> 7-hydroxy-Efavirenz [periplasm]. 7-hydroxy-Efavirenz diffusion extracellular to periplasm, no gene assigned.
- 8,14-Dihydroxyefavirenz Glucuronide [extracellular space] <-> 8,14-Dihydroxyefavirenz Glucuronide [periplasm]. 8,14-Dihydroxyefavirenz Glucuronide diffusion extracellular to periplasm, no gene assigned.
- 8,14-Dihydroxyefavirenz Glucuronide [periplasm] + H+ [periplasm] -> 8,14-Dihydroxyefavirenz Glucuronide [cytosol] + H+ [cytosol]. Glucuronate transport in via proton symport 8 14-Dihydroxyefavirenz Glucuronide, periplasmatic, no gene assigned.
- 8,14-Dihydroxyefavirenz [cytosol] -> 8,14-Dihydroxyefavirenz [periplasm]. beta-glucuronidase reaction product export 8 14-Dihydroxyefavirenz, periplasmatic, no gene assigned.
- 8,14-Dihydroxyefavirenz [extracellular space] <-> 8,14-Dihydroxyefavirenz [periplasm]. 8,14-Dihydroxyefavirenz diffusion extracellular to periplasm, no gene assigned.
- 8-hydroxy-Efavirenz Glucuronide [extracellular space] <-> 8-hydroxy-Efavirenz Glucuronide [periplasm]. 8-hydroxy-Efavirenz Glucuronide diffusion extracellular to periplasm, no gene assigned.
- 8-hydroxy-Efavirenz Glucuronide [periplasm] + H+ [periplasm] -> 8-hydroxy-Efavirenz Glucuronide [cytosol] + H+ [cytosol]. Glucuronate transport in via proton symport 8-hydroxy-Efavirenz Glucuronide, periplasmatic, no gene assigned.
- 8-hydroxy-Efavirenz [cytosol] -> 8-hydroxy-Efavirenz [periplasm]. beta-glucuronidase reaction product export 8-hydroxy-Efavirenz, periplasmatic, no gene assigned.
- 8-hydroxy-Efavirenz [extracellular space] <-> 8-hydroxy-Efavirenz [periplasm]. 8-hydroxy-Efavirenz diffusion extracellular to periplasm, no gene assigned.
- N-Acetyl-5-Aminosalicylic Acid [cytosol] <-> N-Acetyl-5-Aminosalicylic Acid [periplasm]. N-Acetyl-5-Aminosalicylic Acid permease, periplasmatic, no gene assigned.
- N-Acetyl-5-Aminosalicylic Acid [extracellular space] <-> N-Acetyl-5-Aminosalicylic Acid [periplasm]. N-Acetyl-5-Aminosalicylic Acid diffusion extracellular to periplasm, no gene assigned.
- Acetaldehyde [extracellular space] <-> Acetaldehyde [periplasm]. acetaldehyde diffusion extracellular to periplasm, no gene assigned.
- Acetaldehyde [periplasm] <-> Acetaldehyde [cytosol]. Acetaldehyde Reversible Transport, periplasmatic, no gene assigned.
- N-acetyl-D-glucosamine [extracellular space] <-> N-acetyl-D-glucosamine [periplasm]. N-acetyl-D-glucosamine diffusion extracellular to periplasm, no gene assigned.
- N-acetyl-D-glucosamine [periplasm] + Phosphoenolpyruvate [cytosol] -> N-acetyl-D-glucosamine 6-phosphate(2-) [cytosol] + Pyruvate [cytosol]. N-Acetyl-D-glucosamine transport via PEP:Pyr PTS, periplasmatic, no gene assigned.
- N-Acetylisoniazid [cytosol] <-> N-Acetylisoniazid [periplasm]. N-Acetylisoniazid permease, periplasmatic, no gene assigned.
- N-Acetylisoniazid [extracellular space] <-> N-Acetylisoniazid [periplasm]. N-Acetylisoniazid diffusion extracellular to periplasm, no gene assigned.
- Acetaminophen glucuronide [extracellular space] <-> Acetaminophen glucuronide [periplasm]. Acetaminophen glucuronide diffusion extracellular to periplasm, no gene assigned.
- Acetaminophen glucuronide [periplasm] + H+ [periplasm] -> Acetaminophen glucuronide [cytosol] + H+ [cytosol]. Glucuronate transport in via proton symport Acetaminophen glucuronide, periplasmatic, no gene assigned.
- Acetaminophen Glucuronide [extracellular space] <-> Acetaminophen Glucuronide [periplasm]. Acetaminophen Glucuronide diffusion extracellular to periplasm, no gene assigned.
- Acetaminophen Glucuronide [periplasm] + H+ [periplasm] -> Acetaminophen Glucuronide [cytosol] + H+ [cytosol]. Glucuronate transport in via proton symport Acetaminophen Glucuronide, periplasmatic, no gene assigned.
- acetaminophen/ paracetamol [cytosol] -> acetaminophen/ paracetamol [periplasm]. beta-glucuronidase reaction product export Acetaminophen, periplasmatic, no gene assigned.
- acetaminophen/ paracetamol [extracellular space] <-> acetaminophen/ paracetamol [periplasm]. acetaminophen/ paracetamol diffusion extracellular to periplasm, no gene assigned.
- Acetyl 4-Aminobenzoylglycine Glucuronide [extracellular space] <-> Acetyl 4-Aminobenzoylglycine Glucuronide [periplasm]. Acetyl 4-Aminobenzoylglycine Glucuronide diffusion extracellular to periplasm, no gene assigned.
- Acetyl 4-Aminobenzoylglycine Glucuronide [periplasm] + H+ [periplasm] -> Acetyl 4-Aminobenzoylglycine Glucuronide [cytosol] + H+ [cytosol]. Glucuronate transport in via proton symport Acetyl 4-Aminobenzoylglycine Glucuronide, periplasmatic, no gene assigned.
- Acetyl 4-Aminobenzoylglycine [cytosol] -> Acetyl 4-Aminobenzoylglycine [periplasm]. beta-glucuronidase reaction product export Acetyl 4-Aminobenzoylglycine, periplasmatic, no gene assigned.
- Acetyl 4-Aminobenzoylglycine [extracellular space] <-> Acetyl 4-Aminobenzoylglycine [periplasm]. Acetyl 4-Aminobenzoylglycine diffusion extracellular to periplasm, no gene assigned.
- Acetate [extracellular space] <-> Acetate [periplasm]. acetate diffusion extracellular to periplasm, no gene assigned.
- Acetate [periplasm] <-> Acetate [cytosol]. acetate transporter, periplasmatic, no gene assigned.
- Adenosine [extracellular space] <-> Adenosine [periplasm]. Adenosine diffusion extracellular to periplasm, no gene assigned.
- Adenosine [periplasm] + H+ [periplasm] <-> Adenosine [cytosol] + H+ [cytosol]. Adenosine Transport Cnt3, periplasmatic, no gene assigned.
- Adenosylcobalamin [extracellular space] <-> Adenosylcobalamin [periplasm]. Adenosylcobalamin diffusion extracellular to periplasm, no gene assigned.
- Adenosylcobalamin [periplasm] + ATP [cytosol] + H2O [cytosol] -> Adenosylcobalamin [cytosol] + ADP [cytosol] + H+ [cytosol] + phosphate [cytosol]. Adenosylcobalamin transport via ABC system, periplasmatic, no gene assigned.
- Adenosylcobalamin [cytosol] -> Adenosylcobalamin [periplasm]. Release of B12 by SIMPle Diffusion, periplasmatic, no gene assigned.

Subsystem: Transport, periplasmatic